Transport, Outer Membrane Porin in Escherichia coli (genome 562.50214) (part 1 of 2)
Subsystem of BiGGr 562_50214, a genome-scale metabolic model of Escherichia coli (genome 562.50214). It holds 268 reactions and 8 genes.
The model file names no subsystems; reactions are grouped by the subsystem or pathway that their identifiers have in BiGG, VMH, KEGG or MetaCyc, so a group may be only a fragment of its pathway.

1. meso-2,6-Diaminoheptanedioate transport via diffusion (extracellular to periplasm)
   meso-2,6-diaminopimelic acid dizwitterion [extracellular space] <-> meso-2,6-diaminopimelic acid dizwitterion [periplasm]
   Genes: JFBCMFDJ_04444 or JFBCMFDJ_03741 or JFBCMFDJ_03276

2. 3-hydroxycinnamic acid transport via diffusion (extracellular to periplasm)
   trans-3-coumarate [extracellular space] <-> trans-3-coumarate [periplasm]
   Genes: JFBCMFDJ_04444 or JFBCMFDJ_03741 or JFBCMFDJ_03276

3. 3-(3-hydroxyphenyl)propionate transport via diffusion (extracellular to periplasm)
   3-(3-hydroxyphenyl)propanoate [extracellular space] <-> 3-(3-hydroxyphenyl)propanoate [periplasm]
   Genes: JFBCMFDJ_03741 or JFBCMFDJ_03276 or JFBCMFDJ_04444

4. Acetate transport via diffusion (extracellular to periplasm)
   acetate [extracellular space] <-> acetate [periplasm]
   Genes: JFBCMFDJ_04444 or JFBCMFDJ_03741 or JFBCMFDJ_03276

5. acetaldehyde transport via diffusion (extracellular to periplasm)
   acetaldehyde [extracellular space] <-> acetaldehyde [periplasm]
   Genes: JFBCMFDJ_04444 or JFBCMFDJ_03741 or JFBCMFDJ_03276

6. N-acetyl-D-mannosamine transport via diffusion (extracellular to periplasm)
   N-acetyl-D-mannosamine [extracellular space] <-> N-acetyl-D-mannosamine [periplasm]
   Genes: JFBCMFDJ_04444 or JFBCMFDJ_03741 or JFBCMFDJ_03276

7. L-glutamate transport via diffusion (extracellular to periplasm)
   L-glutamate(1-) [extracellular space] <-> L-glutamate(1-) [periplasm]
   Genes: JFBCMFDJ_04444 or JFBCMFDJ_03741 or JFBCMFDJ_03276

8. Glycine transport via diffusion (extracellular to periplasm)
   glycine [extracellular space] <-> glycine [periplasm]
   Genes: JFBCMFDJ_04444 or JFBCMFDJ_03741 or JFBCMFDJ_03276

9. Glyceraldehyde transport via diffusion (extracellular to periplasm)
   D-glyceraldehyde [extracellular space] <-> D-glyceraldehyde [periplasm]
   Genes: JFBCMFDJ_04444 or JFBCMFDJ_03741 or JFBCMFDJ_03276

10. Glycine betaine transport via diffusion (extracellular to periplasm)
   glycine betaine [extracellular space] <-> glycine betaine [periplasm]
   Genes: JFBCMFDJ_04444 or JFBCMFDJ_03741 or JFBCMFDJ_03276

11. glycerol transport via diffusion (extracellular to periplasm)
   glycerol [extracellular space] <-> glycerol [periplasm]
   Genes: JFBCMFDJ_04444 or JFBCMFDJ_03741 or JFBCMFDJ_03276

12. Glycerol-3-phosphate transport via diffusion (extracellular to periplasm)
   sn-glycerol 3-phosphate(2-) [extracellular space] <-> sn-glycerol 3-phosphate(2-) [periplasm]
   Genes: JFBCMFDJ_04444 or JFBCMFDJ_03741 or JFBCMFDJ_03276

13. glycolate transport via diffusion (extracellular to periplasm)
   glycolate [extracellular space] <-> glycolate [periplasm]
   Genes: JFBCMFDJ_04444 or JFBCMFDJ_03741 or JFBCMFDJ_03276

14. GTP transport via diffusion (extracellular to periplasm)
   GTP(4-) [extracellular space] <-> GTP(4-) [periplasm]
   Genes: JFBCMFDJ_03276 or JFBCMFDJ_04444 or JFBCMFDJ_03741

15. proton transport via diffusion (extracellular to periplasm)
   hydron [extracellular space] <-> hydron [periplasm]
   Genes: JFBCMFDJ_04444 or JFBCMFDJ_03741 or JFBCMFDJ_03276

16. hydrogen transport via diffusion (extracellular to periplasm)
   dihydrogen [extracellular space] <-> dihydrogen [periplasm]
   Genes: JFBCMFDJ_04444 or JFBCMFDJ_03741 or JFBCMFDJ_03276

17. H2O transport via diffusion (extracellular to periplasm)
   water [extracellular space] <-> water [periplasm]
   Genes: JFBCMFDJ_00567 or JFBCMFDJ_03368 or JFBCMFDJ_03713 or JFBCMFDJ_04444 or JFBCMFDJ_03276 or JFBCMFDJ_03741

18. 1,5-Diaminopentane transport via diffusion (extracellular to periplasm)
   cadaverine(2+) [extracellular space] <-> cadaverine(2+) [periplasm]
   Genes: JFBCMFDJ_04444 or JFBCMFDJ_03741 or JFBCMFDJ_03276

19. (S)-Propane-1,2-diol transport via diffusion (extracellular to periplasm)
   (S)-propane-1,2-diol [extracellular space] <-> (S)-propane-1,2-diol [periplasm]
   Genes: JFBCMFDJ_04444 or JFBCMFDJ_03741 or JFBCMFDJ_03276

20. 2-dehydro-3-deoxy-D-gluconate transport via diffusion (extracellular to periplasm)
   2-dehydro-3-deoxy-D-gluconate [extracellular space] <-> 2-dehydro-3-deoxy-D-gluconate [periplasm]
   Genes: JFBCMFDJ_04444 or JFBCMFDJ_03741 or JFBCMFDJ_03276

21. D-galacturonate transport via diffusion (extracellular to periplasm)
   aldehydo-D-galacturonate [extracellular space] <-> aldehydo-D-galacturonate [periplasm]
   Genes: JFBCMFDJ_04444 or JFBCMFDJ_03741 or JFBCMFDJ_03276

22. D-galactose transport via diffusion (extracellular to periplasm)
   alpha-D-galactose [extracellular space] <-> alpha-D-galactose [periplasm]
   Genes: JFBCMFDJ_04444 or JFBCMFDJ_03741 or JFBCMFDJ_03276

23. D-galactarte transport via diffusion (extracellular to periplasm)
   galactarate(2-) [extracellular space] <-> galactarate(2-) [periplasm]
   Genes: JFBCMFDJ_04444 or JFBCMFDJ_03741 or JFBCMFDJ_03276

24. D-galactonate transport via diffusion (extracellular to periplasm)
   D-galactonate [extracellular space] <-> D-galactonate [periplasm]
   Genes: JFBCMFDJ_04444 or JFBCMFDJ_03741 or JFBCMFDJ_03276

25. Galactitol transport via diffusion (extracellular to periplasm)
   galactitol [extracellular space] <-> galactitol [periplasm]
   Genes: JFBCMFDJ_04444 or JFBCMFDJ_03741 or JFBCMFDJ_03276

26. D-glucosamine transport via diffusion (extracellular to periplasm)
   2-ammonio-2-deoxy-D-glucopyranose [extracellular space] <-> 2-ammonio-2-deoxy-D-glucopyranose [periplasm]
   Genes: JFBCMFDJ_04444 or JFBCMFDJ_03741 or JFBCMFDJ_03276

27. gamma-butyrobetaine transport via diffusion (extracellular to periplasm)
   4-(trimethylammonio)butanoate [extracellular space] <-> 4-(trimethylammonio)butanoate [periplasm]
   Genes: JFBCMFDJ_04444 or JFBCMFDJ_03741 or JFBCMFDJ_03276

28. Indole transport via diffusion (extracellular to periplasm)
   3H-indole [extracellular space] <-> 3H-indole [periplasm]
   Genes: JFBCMFDJ_04444 or JFBCMFDJ_03741 or JFBCMFDJ_03276

29. L-lactate transport via diffusion (extracellular to periplasm)
   (S)-lactate [extracellular space] <-> (S)-lactate [periplasm]
   Genes: JFBCMFDJ_03741 or JFBCMFDJ_03276 or JFBCMFDJ_04444

30. L-histidine transport via diffusion (extracellular to periplasm)
   L-histidine zwitterion [extracellular space] <-> L-histidine zwitterion [periplasm]
   Genes: JFBCMFDJ_04444 or JFBCMFDJ_03741 or JFBCMFDJ_03276

31. Hexanoate transport via diffusion (extracellular to periplasm)
   hexanoate [extracellular space] <-> hexanoate [periplasm]
   Genes: JFBCMFDJ_04444 or JFBCMFDJ_03741 or JFBCMFDJ_03276

32. Hypoxanthine transport via diffusion (extracellular to periplasm)
   hypoxanthine [extracellular space] <-> hypoxanthine [periplasm]
   Genes: JFBCMFDJ_04444 or JFBCMFDJ_03741 or JFBCMFDJ_03276

33. L-idonate transport via diffusion (extracellular to periplasm)
   L-idonate [extracellular space] <-> L-idonate [periplasm]
   Genes: JFBCMFDJ_04444 or JFBCMFDJ_03741 or JFBCMFDJ_03276

34. L-isoleucine transport via diffusion (extracellular to periplasm)
   L-isoleucine zwitterion [extracellular space] <-> L-isoleucine zwitterion [periplasm]
   Genes: JFBCMFDJ_04444 or JFBCMFDJ_03741 or JFBCMFDJ_03276

35. inositol transport via diffusion (extracellular to periplasm)
   myo-inositol [extracellular space] <-> myo-inositol [periplasm]
   Genes: JFBCMFDJ_04444 or JFBCMFDJ_03741 or JFBCMFDJ_03276

36. potassium transport via diffusion (extracellular to periplasm)
   potassium(1+) [extracellular space] <-> potassium(1+) [periplasm]
   Genes: JFBCMFDJ_04444 or JFBCMFDJ_03741 or JFBCMFDJ_03276

37. D-glucarate transport via diffusion (extracellular to periplasm)
   D-glucarate(2-) [extracellular space] <-> D-glucarate(2-) [periplasm]
   Genes: JFBCMFDJ_04444 or JFBCMFDJ_03741 or JFBCMFDJ_03276

38. D-gluconate transport via diffusion (extracellular to periplasm)
   D-gluconate [extracellular space] <-> D-gluconate [periplasm]
   Genes: JFBCMFDJ_04444 or JFBCMFDJ_03741 or JFBCMFDJ_03276

39. D-glucuronat transport via diffusion (extracellular to periplasm)
   D-glucopyranuronate [extracellular space] <-> D-glucopyranuronate [periplasm]
   Genes: JFBCMFDJ_04444 or JFBCMFDJ_03741 or JFBCMFDJ_03276

40. L-glutamine transport via diffusion (extracellular to periplasm)
   L-glutamine [extracellular space] <-> L-glutamine [periplasm]
   Genes: JFBCMFDJ_03741 or JFBCMFDJ_03276 or JFBCMFDJ_04444

41. oxygen transport via diffusion (extracellular to periplasm)
   dioxygen [extracellular space] <-> dioxygen [periplasm]
   Genes: JFBCMFDJ_04444 or JFBCMFDJ_03741 or JFBCMFDJ_03276

42. Octanoate transport via diffusion (extracellular to periplasm)
   octanoate [extracellular space] <-> octanoate [periplasm]
   Genes: JFBCMFDJ_04444 or JFBCMFDJ_03741 or JFBCMFDJ_03276

43. D-lactate transport via diffusion (extracellular to periplasm)
   (R)-lactate [extracellular space] <-> (R)-lactate [periplasm]
   Genes: JFBCMFDJ_04444 or JFBCMFDJ_03741 or JFBCMFDJ_03276

44. ornithine transport via diffusion (extracellular to periplasm)
   L-ornithinium(1+) [extracellular space] <-> L-ornithinium(1+) [periplasm]
   Genes: JFBCMFDJ_04444 or JFBCMFDJ_03741 or JFBCMFDJ_03276

45. fructoselysine transporter via diffusion (extracellular)
   fructosyllysine(1+) [extracellular space] <-> fructosyllysine(1+) [periplasm]
   Genes: JFBCMFDJ_04444 or JFBCMFDJ_03741 or JFBCMFDJ_03276

46. glucose transport via diffusion (extracellular to periplasm)
   D-glucopyranose [extracellular space] -> D-glucopyranose [periplasm]
   Genes: JFBCMFDJ_00392

47. L-aspartate transport via diffusion (extracellular to periplasm)
   L-aspartate(1-) [extracellular space] <-> L-aspartate(1-) [periplasm]
   Genes: JFBCMFDJ_04444 or JFBCMFDJ_03741 or JFBCMFDJ_03276

48. L-phenylalanine transport via diffusion (extracellular to periplasm)
   L-phenylalanine zwitterion [extracellular space] <-> L-phenylalanine zwitterion [periplasm]
   Genes: JFBCMFDJ_04444 or JFBCMFDJ_03741 or JFBCMFDJ_03276

49. phosphate transport via diffusion (extracellular to periplasm)
   hydrogenphosphate [extracellular space] <-> hydrogenphosphate [periplasm]
   Genes: JFBCMFDJ_04444 or JFBCMFDJ_03741 or JFBCMFDJ_03276

50. L-rhamnose transport via diffusion (extracellular to periplasm)
   L-rhamnopyranose [extracellular space] <-> L-rhamnopyranose [periplasm]
   Genes: JFBCMFDJ_04444 or JFBCMFDJ_03741 or JFBCMFDJ_03276

51. Lactose transport via diffusion (extracellular to periplasm)
   lactose [extracellular space] <-> lactose [periplasm]
   Genes: JFBCMFDJ_04444 or JFBCMFDJ_03741 or JFBCMFDJ_03276

52. L-leucine transport via diffusion (extracellular to periplasm)
   L-leucine zwitterion [extracellular space] <-> L-leucine zwitterion [periplasm]
   Genes: JFBCMFDJ_04444 or JFBCMFDJ_03741 or JFBCMFDJ_03276

53. L-lysine transport via diffusion (extracellular to periplasm)
   L-lysinium(1+) [extracellular space] <-> L-lysinium(1+) [periplasm]
   Genes: JFBCMFDJ_04444 or JFBCMFDJ_03741 or JFBCMFDJ_03276

54. L-Lyxose transport via diffusion (extracellular to periplasm)
   L-lyxopyranose [extracellular space] <-> L-lyxopyranose [periplasm]
   Genes: JFBCMFDJ_04444 or JFBCMFDJ_03741 or JFBCMFDJ_03276

55. D-mannose transport via diffusion (extracellular to periplasm)
   D-mannopyranose [extracellular space] <-> D-mannopyranose [periplasm]
   Genes: JFBCMFDJ_04444 or JFBCMFDJ_03741 or JFBCMFDJ_03276

56. Mannose 6-phosphate transport via diffusion (extracellular to periplasm)
   alpha-D-mannose 6-phosphate(2-) [extracellular space] <-> alpha-D-mannose 6-phosphate(2-) [periplasm]
   Genes: JFBCMFDJ_04444 or JFBCMFDJ_03741 or JFBCMFDJ_03276

57. melibiose transport via diffusion (extracellular to periplasm)
   melibiose [extracellular space] <-> melibiose [periplasm]
   Genes: JFBCMFDJ_04444 or JFBCMFDJ_03741 or JFBCMFDJ_03276

58. Dimethyl sulfoxide transport via diffusion (extracellular to periplasm)
   dimethyl sulfoxide [extracellular space] <-> dimethyl sulfoxide [periplasm]
   Genes: JFBCMFDJ_04444 or JFBCMFDJ_03741 or JFBCMFDJ_03276

59. D-fructose transport via diffusion (extracellular to periplasm)
   beta-D-fructofuranose [extracellular space] <-> beta-D-fructofuranose [periplasm]
   Genes: JFBCMFDJ_04444 or JFBCMFDJ_03741 or JFBCMFDJ_03276

60. L-fucose transport via diffusion (extracellular to periplasm)
   alpha-L-fucose [extracellular space] <-> alpha-L-fucose [periplasm]
   Genes: JFBCMFDJ_04444 or JFBCMFDJ_03741 or JFBCMFDJ_03276

61. Fumarate transport via diffusion (extracellular to periplasm)
   fumarate(2-) [extracellular space] <-> fumarate(2-) [periplasm]
   Genes: JFBCMFDJ_04444 or JFBCMFDJ_03741 or JFBCMFDJ_03276

62. iron (II) transport via diffusion (extracellular to periplasm)
   iron(2+) [extracellular space] <-> iron(2+) [periplasm]
   Genes: JFBCMFDJ_03276 or JFBCMFDJ_04444 or JFBCMFDJ_03741

63. NMN transport via diffusion (extracellular to periplasm)
   NMN(-) [extracellular space] <-> NMN(-) [periplasm]
   Genes: JFBCMFDJ_04444 or JFBCMFDJ_03741 or JFBCMFDJ_03276

64. nitrite transport via diffusion (extracellular to periplasm)
   nitrite [extracellular space] <-> nitrite [periplasm]
   Genes: JFBCMFDJ_04444 or JFBCMFDJ_03741 or JFBCMFDJ_03276

65. 23cAMP transport via diffusion (extracellular to periplasm)
   2',3'-cyclic AMP(1-) [extracellular space] <-> 2',3'-cyclic AMP(1-) [periplasm]
   Genes: JFBCMFDJ_04444 or JFBCMFDJ_03741 or JFBCMFDJ_03276

66. 23cCMP transport via diffusion (extracellular to periplasm)
   2',3'-cyclic CMP(1-) [extracellular space] <-> 2',3'-cyclic CMP(1-) [periplasm]
   Genes: JFBCMFDJ_04444 or JFBCMFDJ_03741 or JFBCMFDJ_03276

67. 23cUMP transport via diffusion (extracellular to periplasm)
   2',3'-cyclic UMP(1-) [extracellular space] <-> 2',3'-cyclic UMP(1-) [periplasm]
   Genes: JFBCMFDJ_04444 or JFBCMFDJ_03741 or JFBCMFDJ_03276

68. 23cGMP transport via diffusion (extracellular to periplasm)
   2',3'-cyclic GMP(1-) [extracellular space] <-> 2',3'-cyclic GMP(1-) [periplasm]
   Genes: JFBCMFDJ_04444 or JFBCMFDJ_03741 or JFBCMFDJ_03276

69. 3AMP transport via diffusion (extracellular to periplasm)
   3'-AMP(2-) [extracellular space] <-> 3'-AMP(2-) [periplasm]
   Genes: JFBCMFDJ_04444 or JFBCMFDJ_03741 or JFBCMFDJ_03276

70. 3CMP transport via diffusion (extracellular to periplasm)
   3'-CMP(2-) [extracellular space] <-> 3'-CMP(2-) [periplasm]
   Genes: JFBCMFDJ_04444 or JFBCMFDJ_03741 or JFBCMFDJ_03276

71. GDP transport via diffusion (extracellular to periplasm)
   GDP(3-) [extracellular space] <-> GDP(3-) [periplasm]
   Genes: JFBCMFDJ_03741 or JFBCMFDJ_03276 or JFBCMFDJ_04444

72. Trimethylamine transport via diffusion (extracellular to periplasm)
   trimethylammonium [extracellular space] <-> trimethylammonium [periplasm]
   Genes: JFBCMFDJ_04444 or JFBCMFDJ_03741 or JFBCMFDJ_03276

73. Trimethylamine N-oxide transport via diffusion (extracellular to periplasm)
   trimethylamine N-oxide [extracellular space] <-> trimethylamine N-oxide [periplasm]
   Genes: JFBCMFDJ_04444 or JFBCMFDJ_03741 or JFBCMFDJ_03276

74. trehalose transport via diffusion (extracellular to periplasm)
   alpha,alpha-trehalose [extracellular space] <-> alpha,alpha-trehalose [periplasm]
   Genes: JFBCMFDJ_04444 or JFBCMFDJ_03741 or JFBCMFDJ_03276

75. L-tryptophan transport via diffusion (extracellular to periplasm)
   L-tryptophan zwitterion [extracellular space] <-> L-tryptophan zwitterion [periplasm]
   Genes: JFBCMFDJ_04444 or JFBCMFDJ_03741 or JFBCMFDJ_03276

76. Pantothenate transport via diffusion (extracellular to periplasm)
   (R)-pantothenate [extracellular space] <-> (R)-pantothenate [periplasm]
   Genes: JFBCMFDJ_04444 or JFBCMFDJ_03741 or JFBCMFDJ_03276

77. L-tyrosine transport via diffusion (extracellular to periplasm)
   L-tyrosine [extracellular space] <-> L-tyrosine [periplasm]
   Genes: JFBCMFDJ_04444 or JFBCMFDJ_03741 or JFBCMFDJ_03276

78. uracil transport via diffusion (extracellular to periplasm)
   uracil [extracellular space] <-> uracil [periplasm]
   Genes: JFBCMFDJ_04444 or JFBCMFDJ_03741 or JFBCMFDJ_03276

79. Urea transport via diffusion (extracellular to periplasm)
   carbamimidic acid [extracellular space] <-> carbamimidic acid [periplasm]
   Genes: JFBCMFDJ_04444 or JFBCMFDJ_03741 or JFBCMFDJ_03276

80. ethanesulfonate transport via diffusion (extracellular to periplasm)
   ethanesulfonate [extracellular space] <-> ethanesulfonate [periplasm]
   Genes: JFBCMFDJ_04444 or JFBCMFDJ_03741 or JFBCMFDJ_03276

81. butanesulfonate transport via diffusion (extracellular to periplasm)
   butane-1-sulfonate [extracellular space] <-> butane-1-sulfonate [periplasm]
   Genes: JFBCMFDJ_04444 or JFBCMFDJ_03741 or JFBCMFDJ_03276

82. lipoate transport via diffusion (extracellular to periplasm)
   (R)-lipoic acid [extracellular space] <-> (R)-lipoic acid [periplasm]
   Genes: JFBCMFDJ_03276 or JFBCMFDJ_03741 or JFBCMFDJ_04444

83. L-valine transport via diffusion (extracellular to periplasm)
   L-valine zwitterion [extracellular space] <-> L-valine zwitterion [periplasm]
   Genes: JFBCMFDJ_04444 or JFBCMFDJ_03741 or JFBCMFDJ_03276

84. xanthine transport via diffusion (extracellular to periplasm)
   7H-xanthine [extracellular space] <-> 7H-xanthine [periplasm]
   Genes: JFBCMFDJ_04444 or JFBCMFDJ_03741 or JFBCMFDJ_03276

85. D-xylose transport via diffusion (extracellular to periplasm)
   D-xylopyranose [extracellular space] <-> D-xylopyranose [periplasm]
   Genes: JFBCMFDJ_04444 or JFBCMFDJ_03741 or JFBCMFDJ_03276

86. 3-phenylpropionate transport via diffusion (extracellular to periplasm)
   3-phenylpropionate [extracellular space] <-> 3-phenylpropionate [periplasm]
   Genes: JFBCMFDJ_04444 or JFBCMFDJ_03741 or JFBCMFDJ_03276

87. 4-aminobutyrate transport via diffusion (extracellular to periplasm)
   gamma-aminobutyric acid [extracellular space] <-> gamma-aminobutyric acid [periplasm]
   Genes: JFBCMFDJ_04444 or JFBCMFDJ_03741 or JFBCMFDJ_03276

88. Phosphonate transport via diffusion (extracellular to periplasm)
   hydrogenphosphite [extracellular space] <-> hydrogenphosphite [periplasm]
   Genes: JFBCMFDJ_04444 or JFBCMFDJ_03741 or JFBCMFDJ_03276

89. beta D-galactose transport via diffusion (extracellular to periplasm)
   beta-D-galactose [extracellular space] <-> beta-D-galactose [periplasm]
   Genes: JFBCMFDJ_04444 or JFBCMFDJ_03741 or JFBCMFDJ_03276

90. putrescine transport via diffusion (extracellular to periplasm)
   1,4-butanediammonium [extracellular space] <-> 1,4-butanediammonium [periplasm]
   Genes: JFBCMFDJ_04444 or JFBCMFDJ_03741 or JFBCMFDJ_03276

91. pyruvate transport via diffusion (extracellular to periplasm)
   pyruvate [extracellular space] <-> pyruvate [periplasm]
   Genes: JFBCMFDJ_04444 or JFBCMFDJ_03741 or JFBCMFDJ_03276

92. sulfoaceate transport via diffusion (extracellular to periplasm)
   sulfonatoacetate [extracellular space] <-> sulfonatoacetate [periplasm]
   Genes: JFBCMFDJ_03276 or JFBCMFDJ_04444 or JFBCMFDJ_03741

93. D-serine transport via diffusion (extracellular to periplasm)
   D-serine [extracellular space] <-> D-serine [periplasm]
   Genes: JFBCMFDJ_04444 or JFBCMFDJ_03741 or JFBCMFDJ_03276

94. L-serine transport via diffusion (extracellular to periplasm)
   L-serine [extracellular space] <-> L-serine [periplasm]
   Genes: JFBCMFDJ_04444 or JFBCMFDJ_03741 or JFBCMFDJ_03276

95. nitric oxide transport via diffusion (extracellular to periplasm)
   nitric oxide [extracellular space] <-> nitric oxide [periplasm]
   Genes: JFBCMFDJ_04444 or JFBCMFDJ_03741 or JFBCMFDJ_03276

96. nitrious oxide transport via diffusion (extracellular to periplasm)
   dinitrogen oxide [extracellular space] <-> dinitrogen oxide [periplasm]
   Genes: JFBCMFDJ_04444 or JFBCMFDJ_03741 or JFBCMFDJ_03276

97. phenethylamine transport via diffusion (extracellular to periplasm)
   2-phenylethanaminium [extracellular space] <-> 2-phenylethanaminium [periplasm]
   Genes: JFBCMFDJ_04444 or JFBCMFDJ_03741 or JFBCMFDJ_03276

98. phenethylacetaldehyde transport via diffusion (extracellular to periplasm)
   phenylacetaldehyde [extracellular space] <-> phenylacetaldehyde [periplasm]
   Genes: JFBCMFDJ_04444 or JFBCMFDJ_03741 or JFBCMFDJ_03276

99. N-acetyl-D-galactosamine 1-phosphate transport via diffusion (extracellular to periplasm)
   N-acetyl-alpha-D-galactosamine 1-phosphate(2-) [extracellular space] <-> N-acetyl-alpha-D-galactosamine 1-phosphate(2-) [periplasm]
   Genes: JFBCMFDJ_04444 or JFBCMFDJ_03741 or JFBCMFDJ_03276

100. N-acetyl-D-galactosamine transport via diffusion (extracellular to periplasm)
   N-acetyl-alpha-D-galactosamine [extracellular space] <-> N-acetyl-alpha-D-galactosamine [periplasm]
   Genes: JFBCMFDJ_04444 or JFBCMFDJ_03741 or JFBCMFDJ_03276

101. D-glucuronate 1-phosphate transport via diffusion (extracellular to periplasm)
   1-phosphonato-alpha-D-glucuronate(3-) [extracellular space] <-> 1-phosphonato-alpha-D-glucuronate(3-) [periplasm]
   Genes: JFBCMFDJ_04444 or JFBCMFDJ_03741 or JFBCMFDJ_03276

102. UDP-D-glucuronate transport via diffusion (extracellular to periplasm)
   UDP-alpha-D-glucuronate(3-) [extracellular space] <-> UDP-alpha-D-glucuronate(3-) [periplasm]
   Genes: JFBCMFDJ_04444 or JFBCMFDJ_03741 or JFBCMFDJ_03276

103. isethionate transport via diffusion (extracellular to periplasm)
   isethionate [extracellular space] <-> isethionate [periplasm]
   Genes: JFBCMFDJ_04444 or JFBCMFDJ_03741 or JFBCMFDJ_03276

104. UDPglucose transport via diffusion (extracellular to periplasm)
   UDP-alpha-D-glucose(2-) [extracellular space] <-> UDP-alpha-D-glucose(2-) [periplasm]
   Genes: JFBCMFDJ_04444 or JFBCMFDJ_03741 or JFBCMFDJ_03276

105. UDPgalactose transport via diffusion (extracellular to periplasm)
   UDP-alpha-D-galactose(2-) [extracellular space] <-> UDP-alpha-D-galactose(2-) [periplasm]
   Genes: JFBCMFDJ_03741 or JFBCMFDJ_03276 or JFBCMFDJ_04444

106. N-acetyl-D-glucosamine 1-phosphate transport via diffusion (extracellular to periplasm)
   N-acetyl-alpha-D-glucosamine 1-phosphate(2-) [extracellular space] <-> N-acetyl-alpha-D-glucosamine 1-phosphate(2-) [periplasm]
   Genes: JFBCMFDJ_04444 or JFBCMFDJ_03741 or JFBCMFDJ_03276

107. UDP-N-acetyl-D-glucosamine transport via diffusion (extracellular to periplasm)
   UDP-N-acetyl-alpha-D-glucosamine(2-) [extracellular space] <-> UDP-N-acetyl-alpha-D-glucosamine(2-) [periplasm]
   Genes: JFBCMFDJ_04444 or JFBCMFDJ_03741 or JFBCMFDJ_03276

108. UDP-N-acetyl-D-galactosamine transport via diffusion (extracellular to periplasm)
   UDP-N-acetyl-alpha-D-galactosamine(2-) [extracellular space] <-> UDP-N-acetyl-alpha-D-galactosamine(2-) [periplasm]
   Genes: JFBCMFDJ_04444 or JFBCMFDJ_03741 or JFBCMFDJ_03276

109. Cyanide transport via diffusion (extracellular to periplasm)
   hydrogen cyanide [extracellular space] <-> hydrogen cyanide [periplasm]
   Genes: JFBCMFDJ_04444 or JFBCMFDJ_03741 or JFBCMFDJ_03276

110. sulfite transport via diffusion (extracellular to periplasm)
   sulfite [extracellular space] <-> sulfite [periplasm]
   Genes: JFBCMFDJ_04444 or JFBCMFDJ_03741 or JFBCMFDJ_03276

111. Thiocyanate transport via diffusion (extracellular to periplasm)
   thiocyanate [extracellular space] <-> thiocyanate [periplasm]
   Genes: JFBCMFDJ_04444 or JFBCMFDJ_03741 or JFBCMFDJ_03276

112. L-methionine S-oxide diffusion (extracellular)
   L-methionine (S)-S-oxide [extracellular space] <-> L-methionine (S)-S-oxide [periplasm]
   Genes: JFBCMFDJ_04444 or JFBCMFDJ_03741 or JFBCMFDJ_03276

113. L-methionine R-oxide diffusion (extracellular)
   L-methionine (R)-S-oxide [extracellular space] <-> L-methionine (R)-S-oxide [periplasm]
   Genes: JFBCMFDJ_04444 or JFBCMFDJ_03741 or JFBCMFDJ_03276

114. 3UMP transport via diffusion (extracellular to periplasm)
   3'-UMP(2-) [extracellular space] <-> 3'-UMP(2-) [periplasm]
   Genes: JFBCMFDJ_04444 or JFBCMFDJ_03741 or JFBCMFDJ_03276

115. methanesulfonate transport via diffusion (extracellular to periplasm)
   methanesulfonate [extracellular space] <-> methanesulfonate [periplasm]
   Genes: JFBCMFDJ_04444 or JFBCMFDJ_03741 or JFBCMFDJ_03276

116. 3GMP transport via diffusion (extracellular to periplasm)
   guanosine 3'-monophosphate(2-) [extracellular space] <-> guanosine 3'-monophosphate(2-) [periplasm]
   Genes: JFBCMFDJ_04444 or JFBCMFDJ_03741 or JFBCMFDJ_03276

117. sulfate transport via diffusion (extracellular to periplasm)
   sulfate [extracellular space] <-> sulfate [periplasm]
   Genes: JFBCMFDJ_04444 or JFBCMFDJ_03741 or JFBCMFDJ_03276

118. dopamine transport via diffusion (extracellular to periplasm)
   dopaminium(1+) [extracellular space] <-> dopaminium(1+) [periplasm]
   Genes: JFBCMFDJ_04444 or JFBCMFDJ_03741 or JFBCMFDJ_03276

119. 4-hydroxyphenylacetaldehyde transport via diffusion (extracellular to periplasm)
   (4-hydroxyphenyl)acetaldehyde [extracellular space] <-> (4-hydroxyphenyl)acetaldehyde [periplasm]
   Genes: JFBCMFDJ_04444 or JFBCMFDJ_03741 or JFBCMFDJ_03276

120. spermidine transport via diffusion (extracellular to periplasm)
   spermidine(3+) [extracellular space] <-> spermidine(3+) [periplasm]
   Genes: JFBCMFDJ_04444 or JFBCMFDJ_03741 or JFBCMFDJ_03276

121. ethanolamine transport via diffusion (extracellular)
   ethanolaminium(1+) [extracellular space] <-> ethanolaminium(1+) [periplasm]
   Genes: JFBCMFDJ_04444 or JFBCMFDJ_03741 or JFBCMFDJ_03276

122. glycerophosphserine transport via diffusion (extracellular to periplasm)
   sn-glycero-3-phosphoserine(1-) [extracellular space] <-> sn-glycero-3-phosphoserine(1-) [periplasm]
   Genes: JFBCMFDJ_04444 or JFBCMFDJ_03741 or JFBCMFDJ_03276

123. succinate transport via diffusion (extracellular to periplasm)
   succinate(2-) [extracellular space] <-> succinate(2-) [periplasm]
   Genes: JFBCMFDJ_04444 or JFBCMFDJ_03741 or JFBCMFDJ_03276

124. sucrose transport transport via diffusion (extracellular to periplasm)
   sucrose [extracellular space] <-> sucrose [periplasm]
   Genes: JFBCMFDJ_04444 or JFBCMFDJ_03741 or JFBCMFDJ_03276

125. Glycerol-2-phosphate transport via diffusion (extracellular to periplasm)
   glycerol 2-phosphate(2-) [extracellular space] <-> glycerol 2-phosphate(2-) [periplasm]
   Genes: JFBCMFDJ_04444 or JFBCMFDJ_03741 or JFBCMFDJ_03276

126. phospho-L-serine transport via diffusion (extracellular to periplasm)
   O-phosphonato-L-serine(2-) [extracellular space] <-> O-phosphonato-L-serine(2-) [periplasm]
   Genes: JFBCMFDJ_04444 or JFBCMFDJ_03741 or JFBCMFDJ_03276

127. Tartrate transport via diffusion (extracellular to periplasm)
   L-tartrate(2-) [extracellular space] <-> L-tartrate(2-) [periplasm]
   Genes: JFBCMFDJ_04444 or JFBCMFDJ_03741 or JFBCMFDJ_03276

128. Ribose 5-phosphate transport via diffusion (extracellular to periplasm)
   D-ribofuranose 5-phosphate(2-) [extracellular space] <-> D-ribofuranose 5-phosphate(2-) [periplasm]
   Genes: JFBCMFDJ_04444 or JFBCMFDJ_03741 or JFBCMFDJ_03276

129. phospho-L-threonine transport via diffusion (extracellular to periplasm)
   O-phosphonato-L-threonine(2-) [extracellular space] <-> O-phosphonato-L-threonine(2-) [periplasm]
   Genes: JFBCMFDJ_04444 or JFBCMFDJ_03741 or JFBCMFDJ_03276

130. phopho-L-tyrosine transport via diffusion (extracellular to periplasm)
   O(4)-phosphonatotyrosine(2-) [extracellular space] <-> O(4)-phosphonatotyrosine(2-) [periplasm]
   Genes: JFBCMFDJ_04444 or JFBCMFDJ_03741 or JFBCMFDJ_03276

131. taurine transport via diffusion (extracellular to periplasm)
   taurine [extracellular space] <-> taurine [periplasm]
   Genes: JFBCMFDJ_04444 or JFBCMFDJ_03741 or JFBCMFDJ_03276

132. L-threonine transport via diffusion (extracellular to periplasm)
   L-threonine zwitterion [extracellular space] <-> L-threonine zwitterion [periplasm]
   Genes: JFBCMFDJ_04444 or JFBCMFDJ_03741 or JFBCMFDJ_03276

133. thymidine transport via diffusion (extracellular to periplasm)
   thymidine [extracellular space] <-> thymidine [periplasm]
   Genes: JFBCMFDJ_04444 or JFBCMFDJ_03741 or JFBCMFDJ_03276

134. citrate transport via diffusion (extracellular to periplasm)
   citrate(3-) [extracellular space] <-> citrate(3-) [periplasm]
   Genes: JFBCMFDJ_04444 or JFBCMFDJ_03741 or JFBCMFDJ_03276